Path2Models BMID000000141365: Primary bile acid biosynthesis
Organism: Marinomonas posidonica (strain CECT 7376 / NCIMB 14433 / IVIA-Po-181)
1 reaction and 1 gene.
The model assigns no subsystems; reactions are grouped by the KEGG pathway of their KEGG reaction, so a group may be only a fragment of its pathway. Arrows are two-way because the pipeline did not curate directions.

1. choloyl-CoA hydrolase, EC 3.1.2.27
   H2O + choloyl-CoA <-> H(+) + CoA + cholate  (intracellular)
   Genes: MetaCyc_GI6N_2676_MONOMER
   KEGG R07296